One subsystem of Skeletal Muscle ['T1(81429)'] (ACabbia/tissueModels-distance), a genome-scale metabolic model of an organism or community that the file does not name: 29 reactions and 25 genes.
The model file names no subsystems; reactions are grouped by the subsystem or pathway that their identifiers have in BiGG, VMH, KEGG or MetaCyc, so a group may be only a fragment of its pathway.

1. Xanthosine-5-phosphate:ammonia ligase (AMP-forming) Purine metabolism EC:6.3.4.1
   ATP(4-) + ammonium + 5'-xanthylate(2-) => AMP(2-) + GMP(2-) + 2 H+ + diphosphate(3-)  (cytoplasm)
   Genes: HGNC:4378

2. Choloyl-CoA:glycine N-choloyltransferase Bile acid biosynthesis / Taurine and hypotaurine metabolism EC:2.3.1.65
   choloyl-CoA(4-) + glycine <=> coenzyme A(4-) + glycocholate  (cytoplasm)
   Genes: HGNC:932

3. glycine N-choloyltransferase EC:2.3.1.65
   chenodeoxycholoyl-CoA + glycine <=> coenzyme A(4-) + glycochenodeoxycholate  (cytoplasm)
   Genes: HGNC:932

4. RE2649
   H2O + propionyl-CoA(4-) <=> coenzyme A(4-) + H+ + propionate  (cytoplasm)
   Genes: HGNC:33128 or HGNC:33159 or HGNC:932

5. acyl-Coenzyme A dehydrogenase family, member 9  Bile acid biosynthesis EC:1.3.3.6
   (25R)-3alpha,7alpha,12alpha-trihydroxy-5beta-cholestan-26-oyl-CoA(4-) + dioxygen => 3alpha,7alpha,12alpha-trihydroxy-5beta-cholest-24-en-26-oyl-CoA + hydrogen peroxide  (peroxisome)
   Genes: HGNC:121 or HGNC:119

6. (24R,25R)-3alpha,7alpha,12alpha,24-tetrahydroxy-5beta-cholestanoyl- CoA hydro-lyase Bile acid biosynthesis EC:4.2.1.107
   3alpha,7alpha,12alpha-trihydroxy-5beta-cholest-24-en-26-oyl-CoA + H2O => 3alpha,7alpha,12alpha,24-tetrahydroxy-5beta-cholestan-26-oyl-CoA  (peroxisome)
   Genes: HGNC:5213

7. hydroxysteroid (17-beta) dehydrogenase 4  Bile acid biosynthesis EC:1.1.1.35
   3alpha,7alpha,12alpha,24-tetrahydroxy-5beta-cholestan-26-oyl-CoA + NAD(1-) => 3alpha,7alpha,12alpha-trihydroxy-24-oxo-5beta-cholestan-26-oyl-CoA(4-) + H+ + NADH(2-)  (peroxisome)
   Genes: HGNC:5213

8. Propanoyl-CoA:acetyl-CoA C-acyltransferase Bile acid biosynthesis EC:2.3.1.16
   chenodeoxycholoyl-CoA + 2 H+ + 2 NADH(2-) + propionyl-CoA(4-) => coenzyme A(4-) + 3alpha,7alpha-dihydroxy-5beta-cholestan-26-oyl-CoA + H2O + 2 NAD(1-)  (peroxisome)
   Genes: HGNC:82

9. RE1834
   choloyl-CoA(4-) + H2O <=> Cholate c + coenzyme A(4-) + H+  (mitochondrion)
   Genes: HGNC:18431 or HGNC:24157

10. RE1835, EC 3.1.2.27
   chenodeoxycholoyl-CoA + H2O <=> chenodeoxycholate + coenzyme A(4-) + H+  (mitochondrion)
   Genes: HGNC:18431 or HGNC:24157

11. RE2649
   H2O + propionyl-CoA(4-) => coenzyme A(4-) + H+ + propionate  (mitochondrion)
   Genes: HGNC:18431 or HGNC:24157

12. RE2814
   NAD(1-) + 26-hydroxycholesterol <=> H+ + NADH(2-) + 7alpha-hydroxycholest-4-en-3-one  (endoplasmic reticulum)

13. 3alpha,7alpha-Dihydroxy-5beta-cholestan-26-al:NAD+ oxidoreductase Bile acid biosynthesis EC:1.2.1.3
   H2O + NAD(1-) + 3alpha,7alpha-dihydroxy-5beta-cholestan-26-al <=> 3alpha,7alpha-dihydroxy-5beta-cholestan-26-oic acid + 2 H+ + NADH(2-)  (cytoplasm)
   Genes: HGNC:403 or HGNC:407 or HGNC:412 or HGNC:877

14. alcohol dehydrogenase Bile acid biosynthesis EC:1.1.1.1
   NAD(1-) + 5beta-cholestane-3alpha,7alpha,26-triol <=> H+ + NADH(2-) + 3alpha,7alpha-dihydroxy-5beta-cholestan-26-al  (cytoplasm)
   Genes: (HGNC:249 and HGNC:250 and HGNC:251) or HGNC:252 or HGNC:253 or HGNC:255 or HGNC:256

15. RE2625
   NAD(1-) + 5beta-cholestane-3alpha,7alpha,12alpha,26-tetrol <=> H+ + NADH(2-) + 3alpha,7alpha,12alpha-trihydroxy-5beta-cholestan-26-al  (cytoplasm)

16. RE3346
   2 H+ + NADH(2-) + 3alpha,7alpha,12alpha-trihydroxy-5beta-cholestan-26-oic acid <=> H2O + NAD(1-) + 3alpha,7alpha,12alpha-trihydroxy-5beta-cholestan-26-al  (cytoplasm)
   Genes: HGNC:405 or HGNC:412

17. RE2626
   H2O + NADP(3-) + 3alpha,7alpha,12alpha-trihydroxy-5beta-cholestan-26-al <=> 2 H+ + NADPH(4-) + 3alpha,7alpha,12alpha-trihydroxy-5beta-cholestan-26-oic acid  (cytoplasm)

18. 5beta-Cholestane-3alpha,7alpha,12alpha-triol,NADPH:oxygen oxidoreductase (26-hydroxylating) Bile acid biosynthesis EC:1.14.13.15
   H+ + NADPH(4-) + dioxygen + 5beta-cholestane-3alpha,7alpha,12alpha-triol <=> H2O + NADP(3-) + 5beta-cholestane-3alpha,7alpha,12alpha,26-tetrol  (cytoplasm)

19. 3alpha,7alpha,12alpha-Trihydroxy-5beta-cholestane:NADP+ oxidoreductase (B-specific); 3alpha,7alpha,12alpha-Trihydroxy-5beta-cholestane:NADP+ oxidoreductase Bile acid biosynthesis EC:1.1.1.50
   NADP(3-) + 5beta-cholestane-3alpha,7alpha,12alpha-triol <=> H+ + NADPH(4-) + 7alpha,12alpha-dihydroxy-5beta-cholestan-3-one  (cytoplasm)
   Genes: HGNC:387

20. RE1804
   NAD(1-) + 5beta-cholestane-3alpha,7alpha,26-triol <=> H+ + NADH(2-) + 3alpha,7alpha-dihydroxy-5beta-cholestan-26-al  (mitochondrion)
   Genes: HGNC:2605

21. RE2625
   NAD(1-) + 5beta-cholestane-3alpha,7alpha,12alpha,26-tetrol <=> H+ + NADH(2-) + 3alpha,7alpha,12alpha-trihydroxy-5beta-cholestan-26-al  (mitochondrion)
   Genes: HGNC:2605

22. RE2814
   NAD(1-) + 26-hydroxycholesterol <=> H+ + NADH(2-) + 7alpha-hydroxycholest-4-en-3-one  (mitochondrion)

23. RE3346
   2 H+ + NADH(2-) + 3alpha,7alpha,12alpha-trihydroxy-5beta-cholestan-26-oic acid => H2O + NAD(1-) + 3alpha,7alpha,12alpha-trihydroxy-5beta-cholestan-26-al  (mitochondrion)
   Genes: HGNC:404 or HGNC:407 or HGNC:877

24. RE2626
   H2O + NADP(3-) + 3alpha,7alpha,12alpha-trihydroxy-5beta-cholestan-26-al <=> 2 H+ + NADPH(4-) + 3alpha,7alpha,12alpha-trihydroxy-5beta-cholestan-26-oic acid  (mitochondrion)
   Genes: HGNC:2605

25. RE1807
   H2O + NADP(3-) + 3alpha,7alpha-dihydroxy-5beta-cholestan-26-al <=> 3alpha,7alpha-dihydroxy-5beta-cholestan-26-oic acid + 2 H+ + NADPH(4-)  (mitochondrion)
   Genes: HGNC:2605

26. RE1810
   2 H+ + 2 NADPH(4-) + 7alpha-hydroxycholest-4-en-3-one => 2 NADP(3-) + 5beta-cholestane-3alpha,7alpha-diol  (mitochondrion)

27. RE1827
   NADP(3-) + 26-hydroxycholesterol <=> 3beta-hydroxy-5-cholestenal + H+ + NADPH(4-)  (mitochondrion)
   Genes: HGNC:2605

28. RE1830
   3beta-hydroxy-5-cholestenal + H2O + NADP(3-) <=> 3beta-hydroxy-5-cholestene-27-oate + 2 H+ + NADPH(4-)  (mitochondrion)
   Genes: HGNC:2605

29. RE1829
   3beta,7alpha-dihydroxy-5-cholestenoate + NADP(3-) <=> 7alpha-hydroxy-3-oxo-4-cholestenoic acid anion + H+ + NADPH(4-)  (mitochondrion)
   Genes: HGNC:2605

Genes: HGNC:4378, HGNC:932, HGNC:403, HGNC:407, HGNC:412, HGNC:877, HGNC:82, HGNC:121, HGNC:119, HGNC:249, HGNC:250, HGNC:251, HGNC:252, HGNC:253, HGNC:255, HGNC:256, HGNC:5213, HGNC:387, HGNC:2605, HGNC:18431, HGNC:24157, HGNC:33128, HGNC:33159, HGNC:405, HGNC:404

Subsystem: Bile acid synthesis